PlantCoreMetabolism v1.3.0 (cropsinsilico/tissue-specific-FBA-models): glycinebiosynthesisI
Organism: Zea mays
3 reactions and 8 genes.

1. GLYOHMETRANS-RXN:NIL (GLYOHMETRANS_RXN_c), EC 2.1.2.1
   Tetrahydrofolate + L-Serine <-> METHYLENE-THF + H2O + Glycine  (cytoplasm)
   Genes: Zm00001d009738 or Zm00001d012247 or Zm00001d007237 or Zm00001d042661 or Zm00001d030859 or Zm00001d002554 or Zm00001d040457 or Zm00001d049234

2. GLYOHMETRANS-RXN:NIL (GLYOHMETRANS_RXN_m), EC 2.1.2.1
   Tetrahydrofolate + L-Serine <-> METHYLENE-THF + H2O + Glycine  (mitochondrion)
   Genes: Zm00001d009738 or Zm00001d012247 or Zm00001d007237 or Zm00001d042661 or Zm00001d030859 or Zm00001d002554 or Zm00001d040457 or Zm00001d049234

3. GLYOHMETRANS-RXN:NIL (GLYOHMETRANS_RXN_p), EC 2.1.2.1
   Tetrahydrofolate + L-Serine <-> H2O + Glycine + METHYLENE-THF  (plastid)
   Genes: Zm00001d009738 or Zm00001d012247 or Zm00001d007237 or Zm00001d042661 or Zm00001d030859 or Zm00001d002554 or Zm00001d040457 or Zm00001d049234

Genes: Zm00001d009738, Zm00001d012247, Zm00001d007237, Zm00001d042661, Zm00001d030859, Zm00001d002554, Zm00001d040457, Zm00001d049234